Vitamin B6 metabolism in [Eubacterium] sp. CAG:581 (metagenomic species pangenome msp_0529)
Subsystem of Gut microbiome atlas model msp_0529, a genome-scale metabolic model of [Eubacterium] sp. CAG:581 (metagenomic species pangenome msp_0529). It holds 6 reactions.
The model file names no subsystems; reactions are grouped by the subsystem or pathway that their identifiers have in BiGG, VMH, KEGG or MetaCyc, so a group may be only a fragment of its pathway.

1. ATP:pyridoxal 5'-phosphotransferase (rxn00124), EC 2.7.1.35
   ATP + Pyridoxal → ADP + Pyridoxal phosphate  (cytosol)

2. Pyridoxine:NADP+ 4-oxidoreductase (rxn01249), EC 1.1.1.65
   NADPH + H+ + Pyridoxal → NADP + Pyridoxol  (cytosol)

3. ATP:pyridoxal 5'-phosphotransferase (rxn01396), EC 2.7.1.35
   ATP + Pyridoxol → ADP + Pyridoxine phosphate  (cytosol)

4. ATP:pyridoxal 5'-phosphotransferase (rxn01807), EC 2.7.1.35
   ATP + PM → ADP + Pyridoxamine phosphate  (cytosol)

5. O-Phospho-4-hydroxy-L-threonine:2-oxoglutarate aminotransferase (rxn03445), EC 2.6.1.52
   2-Oxoglutarate + 4-(Phosphonooxy)-threonine ⇌ L-Glutamate + 2-Oxo-3-hydroxy-4-phosphobutanoate  (cytosol)

6. O-Phospho-4-hydroxy-L-threonine phospho-lyase (adding water) (rxn03446), EC 4.2.3.1
   H2O + 4-(Phosphonooxy)-threonine → Phosphate + H+ + 4-Hydroxy-L-threonine  (cytosol)